One subsystem of SGB_006 (petemeng/metagenomics-best-practices), a genome-scale metabolic model of an organism or community that the file does not name: 6 reactions and 4 genes.

1. alanine racemase, EC 5.1.1.10, 5.1.1.1
   L-Alanine <=> D-Alanine  (cytosol)
   Genes: SGB_006__k141_34808_3 or SGB_006__k141_43602_2 or SGB_006__k141_53070_2 or SGB_006__k141_57235_3
   KEGG R00401; MetaNetX MNXR95693

2. glutamine racemase, EC 5.1.1.10, 5.1.1.1
   L-Glutamine <=> D-Glutamine  (cytosol)
   Genes: SGB_006__k141_34808_3 or SGB_006__k141_43602_2 or SGB_006__k141_53070_2 or SGB_006__k141_57235_3
   KEGG R00579; MetaNetX MNXR106589

3. serine racemase, EC 5.1.1.10, 5.1.1.1
   L-Serine <=> D-Serine  (cytosol)
   Genes: SGB_006__k141_34808_3 or SGB_006__k141_43602_2 or SGB_006__k141_53070_2 or SGB_006__k141_57235_3
   KEGG R00589; MetaNetX MNXR104348

4. ornithine racemase, EC 5.1.1.10, 5.1.1.1
   Ornithine <=> D-Ornithine  (cytosol)
   Genes: SGB_006__k141_34808_3 or SGB_006__k141_43602_2 or SGB_006__k141_53070_2 or SGB_006__k141_57235_3
   KEGG R00672; MetaNetX MNXR106636

5. 2-Amino-3-mercaptopropionic acid racemase, EC 5.1.1.10, 5.1.1.1
   L-Cysteine <=> D-Cysteine  (cytosol)
   Genes: SGB_006__k141_34808_3 or SGB_006__k141_43602_2 or SGB_006__k141_53070_2 or SGB_006__k141_57235_3
   KEGG R00903; MetaNetX MNXR106740

6. amino-acid racemase, EC 5.1.1.10, 5.1.1.1
   L-Amino acid <=> D-Amino acid  (cytosol)
   Genes: SGB_006__k141_34808_3 or SGB_006__k141_43602_2 or SGB_006__k141_53070_2 or SGB_006__k141_57235_3
   KEGG R01265; MetaNetX MNXR106895

Genes: SGB_006__k141_34808_3, SGB_006__k141_43602_2, SGB_006__k141_53070_2, SGB_006__k141_57235_3

Subsystem: L-alanine degradation I